Histidine metabolism in Shigella flexneri 2a str. 2457T
Subsystem of Shigella flexneri 2a str. 2457T_GCF_000007405.1.seed (wupeng1998/PEAR), a genome-scale metabolic model of Shigella flexneri 2a str. 2457T. It holds 10 reactions and 8 genes.
The model file names no subsystems; reactions are grouped by the subsystem or pathway that their identifiers have in BiGG, VMH, KEGG or MetaCyc, so a group may be only a fragment of its pathway.

- 2-Oxoglutarate + L-histidinol-phosphate <=> L-Glutamate + imidazole acetol-phosphate in the cytosol. 5-Amino-2-oxopentanoate:2-oxoglutarate aminotransferase (EC 2.6.1.9), encoded by WP_000108918.1.
- ATP + PRPP => PPi + H+ + Phosphoribosyl-ATP in the cytosol. 1-(5-phospho-D-ribosyl)-ATP:diphosphate phospho-alpha-D-ribosyl-transferase (EC 2.4.2.17), encoded by WP_000131772.1.
- H2O + Phosphoribosyl-ATP => PPi + 2 H+ + Phosphoribosyl-AMP in the cytosol. Phosphoribosyl-ATP pyrophosphohydrolase (EC 3.6.1.31), encoded by WP_000954863.1.
- H2O + Phosphoribosyl-AMP <=> phosphoribosylformiminoaicar-phosphate in the cytosol. 1-(5-phospho-D-ribosyl)-AMP 1,6-hydrolase (EC 3.5.4.19), encoded by WP_000954863.1.
- H+ + phosphoribosylformiminoaicar-phosphate <=> phosphoribulosylformimino-AICAR-phosphate in the cytosol. N-(5'-Phospho-D-ribosylformimino)-5-amino-1- (5''-phospho-D-ribosyl)-4-imidazolecarboxamide ketol-isomerase (EC 5.3.1.16), encoded by WP_000586440.1.
- L-Glutamine + phosphoribulosylformimino-AICAR-phosphate => L-Glutamate + 2 H+ + D-erythro-imidazol-glycerol-phosphate + AICAR in the cytosol. Imidazole-glycerol-3-phosphate synthase (EC 2.4.2.-, 4.1.3.-, 4.3.2.10), encoded by WP_001103547.1 or WP_000880171.1.
- D-erythro-imidazol-glycerol-phosphate => H2O + imidazole acetol-phosphate in the cytosol. D-erythro-1-(Imidazol-4-yl)glycerol 3-phosphate hydro-lyase (EC 4.2.1.19), encoded by WP_000080068.1.
- H2O + L-histidinol-phosphate => Phosphate + L-Histidinol in the cytosol. L-Histidinol-phosphate phosphohydrolase (EC 3.1.3.15), encoded by WP_000080068.1.
- NAD + L-Histidinol <=> NADH + H+ + L-Histidinal in the cytosol. L-Histidinol:NAD+ oxidoreductase (EC 1.1.1.23), encoded by WP_000009597.1.
- H2O + NAD + L-Histidinal => NADH + 2 H+ + L-Histidine in the cytosol. L-Histidinal:NAD+ oxidoreductase (EC 1.1.1.23), encoded by WP_000009597.1.

Genes: WP_000108918.1, WP_000131772.1, WP_000080068.1, WP_000009597.1, WP_000954863.1, WP_000586440.1, WP_001103547.1, WP_000880171.1